A KEGG organism pathway
Organism: Erythrobacter sp. BLCC-B19 (Prokaryotes > Bacteria > Alphaproteobacteria > Erythrobacter)
The steps and any description are KEGG's general ones. This genome's genes are matched to them by orthology.
Only part of this genome's gene assignments is listed here.

[Genes]
PS060_12175: DNA-directed RNA polymerase subunit alpha [K03040; EC 2.7.7.6]
rpoB (PS060_04240): DNA-directed RNA polymerase subunit beta [K03043; EC 2.7.7.6]
rpoC (PS060_04235): DNA-directed RNA polymerase subunit beta' [K03046; EC 2.7.7.6]
rpoZ (PS060_03180): DNA-directed RNA polymerase subunit omega [K03060; EC 2.7.7.6]

Name of this pathway: RNA polymerase - Erythrobacter sp. BLCC-B19
KEGG pathway erq03020
Class: Genetic Information Processing > Transcription
